One subsystem of Aliivibrio_sp_A26_bc70_testmultiplegenomes (TheMEMOLab/SalmonMicrobialGenomeAtlas_SMGA), a genome-scale metabolic model of an organism or community that the file does not name: 16 reactions and 14 genes.
The model file names no subsystems; reactions are grouped by the subsystem or pathway that their identifiers have in BiGG, VMH, KEGG or MetaCyc, so a group may be only a fragment of its pathway.

reaction | equation | compartment | EC | gene rule | PMID
S Adenosyl L homocysteine hydrolase | H2O + S-Adenosyl-L-homocysteine => Adenosine + L-Homocysteine | cytosol | 3.3.1.1 | unknown gene | -
5 Methyltetrahydrofolate L homocysteine S methyltransferase | L-Homocysteine + 5-Methyltetrahydrofolate <=> L-Methionine + 5,6,7,8-Tetrahydrofolate | cytosol | 2.1.1.13 | Aliivibrio_sp._A26_bc70__testmultiplegenomes.RAST.CDS.461 | -
ATP L methionine S adenosyltransferase | ATP + H2O + L-Methionine => H+ + Phosphate + Diphosphate + S-Adenosyl-L-methionine | cytosol | 2.5.1.6 | Aliivibrio_sp._A26_bc70__testmultiplegenomes.RAST.CDS.568 | -
5 Methyltetrahydropteroyltri L glutamate L homocysteine S methyltransferase | L-Homocysteine + 5mthglu <=> L-Methionine + thglu | cytosol | 2.1.1.14 | Aliivibrio_sp._A26_bc70__testmultiplegenomes.RAST.CDS.978 | -
L methionine oxidized thioredoxin S oxidoreductase | H2O + L-Methionine + Oxidized thioredoxin <=> Reduced thioredoxin + L-Methionine Sulfoxide | cytosol | 1.8.4.13, 1.8.4.14 | (Aliivibrio_sp._A26_bc70__testmultiplegenomes.RAST.CDS.2534 or Aliivibrio_sp._A26_bc70__testmultiplegenomes.RAST.CDS.2770 or Aliivibrio_sp._A26_bc70__testmultiplegenomes.RAST.CDS.2771) or Aliivibrio_sp._A26_bc70__testmultiplegenomes.RAST.CDS.1528 | -
S Adenosyl L homocysteine homocysteinylribohydrolase | H2O + S-Adenosyl-L-homocysteine <=> Adenine + S-Ribosyl-L-homocysteine | cytosol | 3.2.2.9 | Aliivibrio_sp._A26_bc70__testmultiplegenomes.RAST.CDS.2426 | -
Methylthioadenosine methylthioribohydrolase | H2O + 5-Methylthioadenosine <=> Adenine + 5-Methylthio-D-ribose | cytosol | 3.2.2.16, 3.2.2.9 | Aliivibrio_sp._A26_bc70__testmultiplegenomes.RAST.CDS.2426 and Aliivibrio_sp._A26_bc70__testmultiplegenomes.RAST.CDS.2426 | -
acetyl CoA L serine O acetyltransferase | Acetyl-CoA + L-Serine => CoA + O-Acetyl-L-serine | cytosol | 2.3.1.30 | Aliivibrio_sp._A26_bc70__testmultiplegenomes.RAST.CDS.340 | -
O3 acetyl L serine hydrogen sulfide 2 amino 2 carboxyethyltransferase | O-Acetyl-L-serine + Hydrogen sulfide => Acetate + L-Cysteine | cytosol | 2.5.1.47, 2.5.1.65 | Aliivibrio_sp._A26_bc70__testmultiplegenomes.RAST.CDS.785 | -
O Acetyl L homoserine succinate lyase adding cysteine | L-Cysteine + O Acetyl L homoserine <=> H+ + Acetate + L-Cystathionine | cytosol | 2.5.1.48 | Aliivibrio_sp._A26_bc70__testmultiplegenomes.RAST.CDS.426 | -
RXN 721d | L-Cysteine + O Acetyl L homoserine <=> H+ + Acetate + L-Cystathionine | cytosol | - | Aliivibrio_sp._A26_bc70__testmultiplegenomes.RAST.CDS.426 | -
O Succinyl L homoserine succinate lyase adding cysteine | L-Cysteine + O-Succinyl-L-homoserine <=> H+ + Succinate + L-Cystathionine | cytosol | 2.5.1.48, 4.2.99.9 | Aliivibrio_sp._A26_bc70__testmultiplegenomes.RAST.CDS.426 | -
L Cysteine 2 oxoglutarate aminotransferase | 2-Oxoglutarate + L-Cysteine <=> L-Glutamate + Mercaptopyruvate | cytosol | 2.6.1.1, 2.6.1.3 | Aliivibrio_sp._A26_bc70__testmultiplegenomes.RAST.CDS.1294 or Aliivibrio_sp._A26_bc70__testmultiplegenomes.RAST.CDS.3076 | -
Succinyl CoA L homoserine O succinyltransferase | Succinyl-CoA + L-Homoserine => CoA + O-Succinyl-L-homoserine | cytosol | 2.3.1.46 | Aliivibrio_sp._A26_bc70__testmultiplegenomes.RAST.CDS.653 | -
O Succinyl L homoserine succinate lyase deaminating 2 oxobutanoate forming | H2O + O-Succinyl-L-homoserine => H+ + Ammonium + Succinate + 2-Oxobutanoate | cytosol | 2.5.1.48, 4.3.1.- | Aliivibrio_sp._A26_bc70__testmultiplegenomes.RAST.CDS.426 | -
O4 succinyl L homoserine hydrogen sulfide S 3 amino 3 carboxypropyltransferase | Hydrogen sulfide + O-Succinyl-L-homoserine => L-Homocysteine + Succinate | cytosol | 2.5.1.-, 2.5.1.48 | Aliivibrio_sp._A26_bc70__testmultiplegenomes.RAST.CDS.426 | -

Subsystem: Cysteine and methionine metabolism